One subsystem of Model Exported from COBRA Toolbox (emilpaulitz/PCM), a genome-scale metabolic model of an organism or community that the file does not name: 7 reactions and 7 genes.

reaction | equation | compartment | EC | gene rule | PMID
ATP sulfurylase | Adenosine 5-triphosphate + H+, proton + Sulfate + 5.67206 prot_G00877 -> Diphosphate, Pyrophosphate + Adenosine 5-phosphosulfate | chloroplast | 2.7.7.4 | ATTul_0_3G31980 | -
ATP:adenylylsulfate 3'-phosphotransferase | Adenosine 5-triphosphate + 3 H+, proton + Adenosine 5-phosphosulfate + 0.165483 prot_Q43295 -> Adenosine 5-diphosphate + 3'-Phosphoadenylyl sulfate | chloroplast | 2.7.1.25 | At2g14750 | -
ATP:adenylylsulfate 3'-phosphotransferase | Adenosine 5-triphosphate + 3 H+, proton + Adenosine 5-phosphosulfate + 0.17765 prot_O49196 -> Adenosine 5-diphosphate + 3'-Phosphoadenylyl sulfate | chloroplast | 2.7.1.25 | At4g39940 | -
ATP:adenylylsulfate 3'-phosphotransferase | Adenosine 5-triphosphate + 3 H+, proton + Adenosine 5-phosphosulfate + 0.18925 prot_Q84JF0 -> Adenosine 5-diphosphate + 3'-Phosphoadenylyl sulfate | chloroplast | 2.7.1.25 | At5g67520 | -
ATP sulfurylase | Adenosine 5-triphosphate + H+, proton + Sulfate + 5.7425 prot_G01155 -> Diphosphate, Pyrophosphate + Adenosine 5-phosphosulfate | chloroplast | 2.7.7.4 | ATTul_0_4G22260 | -
ATP sulfurylase | Adenosine 5-triphosphate + H+, proton + Sulfate + 5.74921 prot_G01542 -> Diphosphate, Pyrophosphate + Adenosine 5-phosphosulfate | chloroplast | 2.7.7.4 | ATTul_0_5G42660 | -
SO3 reductase | 7 H+, proton + Sulfite + 6 Reduced ferredoxin + 1.84182 prot_G01427 -> 3 H2O, water + 6 Oxidized ferredoxin + Hydrosulfide | chloroplast | 1.8.7.1 | ATTul_0_5G13360 | -

Genes: ATTul_0_3G31980, ATTul_0_4G22260, ATTul_0_5G42660, At2g14750, At4g39940, At5g67520, ATTul_0_5G13360

Subsystem: MetaCyc:assimilatory sulfate reduction IV